One subsystem of Staphylococcus aureus subsp. aureus COL SEED model (ModelSEED/ProjectNotebooks), a genome-scale metabolic model of Staphylococcus aureus subsp. aureus COL: 6 reactions and 6 genes.

1. Thiamin hydrolase, EC 3.5.99.2
   H2O + Thiamin <=> H+ + Toxopyrimidine + 4-Methyl-5--2-hydroxyethyl-thiazole  (cytosol)
   Genes: peg.2065

2. ATP:4-amino-5-hydroxymethyl-2-methylpyrimidine 5-phosphotransferase, EC 2.7.1.49
   ATP + Toxopyrimidine <=> ADP + 4-Amino-5-phosphomethyl-2-methylpyrimidine  (cytosol)
   Genes: (peg.119) or (peg.2064)

3. ATP:4-amino-2-methyl-5-phosphomethylpyrimidine phosphotransferase, EC 2.7.4.7
   ATP + 4-Amino-5-phosphomethyl-2-methylpyrimidine <=> ADP + 4-Amino-2-methyl-5-diphosphomethylpyrimidine  (cytosol)
   Genes: (peg.119) or (peg.2064)

4. 2-Methyl-4-amino-5-hydroxymethylpyrimidine-diphosphate:4-methyl-5-, EC 2.5.1.3
   H+ + 4-Methyl-5--2-phosphoethyl-thiazole + 4-Amino-2-methyl-5-diphosphomethylpyrimidine <=> PPi + Thiamine phosphate  (cytosol)
   Genes: peg.2062

5. ATP:4-methyl-5-(2-hydroxyethyl)-thiazole 2-phosphotransferase, EC 2.7.1.50
   ATP + 4-Methyl-5--2-hydroxyethyl-thiazole <=> ADP + 4-Methyl-5--2-phosphoethyl-thiazole  (cytosol)
   Genes: peg.2063

6. ATP:thiamin pyrophosphotransferase, EC 2.7.6.2
   ATP + Thiamin <=> AMP + TPP  (cytosol)
   Genes: peg.1662

Subsystem: Thiamin biosynthesis